A KEGG organism pathway
Organism: Candidatus Puniceispirillum marinum (Prokaryotes > Bacteria > Alphaproteobacteria > Puniceispirillum)
Derived from the reference map by orthology, which does not show that the pathway is active here.
Only part of this genome's gene assignments is listed here. (part 2 of 2)

[Further reactions]
* L-Glutamate <=> 2-Oxoglutarate. L-Glutamate + NAD+ + H2O <=> 2-Oxoglutarate + Ammonia + NADH + H+ (R00243, EC 1.4.1.3). Catalysed by glutamate dehydrogenase (NAD(P)+): SAR116_0453.
* 2-Oxoglutarate <=> Succinyl-CoA. 2-Oxoglutarate + CoA + NAD+ <=> Succinyl-CoA + CO2 + NADH + H+ (R08549, EC 1.2.1.105). Catalysed by 2-oxoglutarate dehydrogenase E1 component: SAR116_1834; dihydrolipoyl dehydrogenase: SAR116_0208, SAR116_1836; 2-oxoglutarate dehydrogenase E2 component (dihydrolipoamide succinyltransferase): SAR116_1835.
* L-Glutamate <=> L-Glutamyl-tRNA(Glu). tRNA(Glu) + L-Glutamate + ATP <=> L-Glutamyl-tRNA(Glu) + Diphosphate + AMP (R05578, EC 6.1.1.17). Catalysed by glutamyl-tRNA synthetase: SAR116_0503, SAR116_0679.
* 5-Aminolevulinate <=> Porphobilinogen. 2 5-Aminolevulinate <=> Porphobilinogen + 2 H2O (R00036, EC 4.2.1.24). Catalysed by porphobilinogen synthase: SAR116_0525.
* Porphobilinogen <=> Hydroxymethylbilane. 4 Porphobilinogen + H2O <=> Hydroxymethylbilane + 4 Ammonia (R00084, EC 2.5.1.61). Catalysed by hydroxymethylbilane synthase: SAR116_1475.
* Hydroxymethylbilane <=> Uroporphyrinogen III. Hydroxymethylbilane <=> Uroporphyrinogen III + H2O (R03165, EC 4.2.1.75). Catalysed by uroporphyrinogen-III synthase: SAR116_1474.
* Uroporphyrinogen III <=> Precorrin 2. 2 S-Adenosyl-L-methionine + Uroporphyrinogen III <=> 2 S-Adenosyl-L-homocysteine + Precorrin 2 (R03194, EC 2.1.1.107). Catalysed by uroporphyrin-III C-methyltransferase / precorrin-2 dehydrogenase / sirohydrochlorin ferrochelatase: SAR116_1892; uroporphyrin-III C-methyltransferase: SAR116_0559.
* Precorrin 2 <=> Sirohydrochlorin. Precorrin 2 + NAD+ <=> Sirohydrochlorin + NADH + H+ (R03947, EC 1.3.1.76). Catalysed by uroporphyrin-III C-methyltransferase / precorrin-2 dehydrogenase / sirohydrochlorin ferrochelatase: SAR116_1892.
* Isocitrate <=> Glyoxylate. Isocitrate <=> Succinate + Glyoxylate (R00479, EC 4.1.3.1). Catalysed by isocitrate/methylisocitrate lyase: SAR116_2473.
* Isocitrate <=> 2-Oxoglutarate. Isocitrate + NAD+ <=> 2-Oxoglutarate + CO2 + NADH + H+ (R00709, EC 1.1.1.41). Catalysed by isocitrate dehydrogenase (NAD+): SAR116_1739.
* 3-Phospho-D-glycerate <=> 3-Phosphonooxypyruvate. 3-Phospho-D-glycerate + NAD+ <=> 3-Phosphonooxypyruvate + NADH + H+ (R01513, EC 1.1.1.95). Catalysed by D-3-phosphoglycerate dehydrogenase / 2-oxoglutarate reductase: SAR116_1741, SAR116_2307.
* D-Ribose 5-phosphate <=> 5-Phospho-alpha-D-ribose 1-diphosphate. ATP + D-Ribose 5-phosphate <=> AMP + 5-Phospho-alpha-D-ribose 1-diphosphate (R01049, EC 2.7.6.1). Catalysed by ribose-phosphate pyrophosphokinase: SAR116_2194.
* D-Lysine <=> 6-Amino-2-oxohexanoate. D-Lysine + 2-Oxo acid <=> 6-Amino-2-oxohexanoate + D-Amino acid (R02851, EC 2.6.1.21). Catalysed by D-alanine transaminase: SAR116_0792.
* L-Serine <=> O-Acetyl-L-serine. L-Serine + Acetyl-CoA <=> O-Acetyl-L-serine + CoA (R00586, EC 2.3.1.30). Catalysed by serine O-acetyltransferase: SAR116_1024.
* Hydrogen sulfide + O-Acetyl-L-serine <=> Acetate + L-Cysteine. O-Acetyl-L-serine + Hydrogen sulfide <=> L-Cysteine + Acetate (R00897, EC 2.5.1.47). Catalysed by cysteine synthase: SAR116_0446.
* L-Serine <=> 5,10-Methylenetetrahydromethanopterin. L-Serine + 5,6,7,8-Tetrahydromethanopterin <=> 5,10-Methylenetetrahydromethanopterin + Glycine + H2O (R09099, EC 2.1.2.1). Catalysed by glycine hydroxymethyltransferase: SAR116_0161.
* 2-Phospho-D-glycerate <=> 3-Phospho-D-glycerate (R01518, EC 5.4.2.12). Catalysed by 2,3-bisphosphoglycerate-independent phosphoglycerate mutase: SAR116_1848.
* alpha-D-Glucose 6-phosphate <=> beta-D-Fructose 6-phosphate (R02740, EC 5.3.1.9). Catalysed by glucose-6-phosphate isomerase: SAR116_2454.
* Homogentisate <=> 4-Maleylacetoacetate. Homogentisate + Oxygen <=> 4-Maleylacetoacetate (R02519, EC 1.13.11.5). Catalysed by homogentisate 1,2-dioxygenase: SAR116_1170.
* 3-Fumarylpyruvate <=> Fumarate + Pyruvate. 3-Fumarylpyruvate + H2O <=> Fumarate + Pyruvate (R01085, EC 3.7.1.20). Catalysed by fumarylpyruvate hydrolase: SAR116_1465.
* Phenol <=> Catechol. Phenol + Oxygen + NADPH + H+ <=> Catechol + NADP+ + H2O (R00815, EC 1.14.13.7). Catalysed by phenol 2-monooxygenase (NADPH): SAR116_2504.
* 3,4-Dihydroxybenzoate <=> 4-Carboxy-2-hydroxymuconate semialdehyde. 3,4-Dihydroxybenzoate + Oxygen <=> 4-Carboxy-2-hydroxymuconate semialdehyde (R01632, EC 1.13.11.8). Catalysed by protocatechuate 4,5-dioxygenase, alpha chain: SAR116_0935; protocatechuate 4,5-dioxygenase, beta chain: SAR116_0936.
* Formate <=> CO2. Formate + NAD+ <=> H+ + CO2 + NADH (R00519, EC 1.17.1.9). Catalysed by formate dehydrogenase major subunit: SAR116_0082; formate dehydrogenase beta subunit: SAR116_0083.
* 4-Hydroxybenzoate <=> 3,4-Dihydroxybenzoate. 4-Hydroxybenzoate + Oxygen + NADPH + H+ <=> 3,4-Dihydroxybenzoate + NADP+ + H2O (R01298, EC 1.14.13.2). Catalysed by p-hydroxybenzoate 3-monooxygenase: SAR116_0798.
* S-(Hydroxymethyl)glutathione <=> S-Formylglutathione. S-(Hydroxymethyl)glutathione + NAD+ <=> S-Formylglutathione + NADH + H+ (R06983, EC 1.1.1.284). Catalysed by S-(hydroxymethyl)glutathione dehydrogenase / alcohol dehydrogenase: SAR116_2012.
* S-Formylglutathione <=> Formate. S-Formylglutathione + H2O <=> Formate + Glutathione (R00527, EC 3.1.2.12). Catalysed by S-formylglutathione hydrolase: SAR116_2013.
* Methylamine <=> N-Methyl-L-glutamate. Methylamine + L-Glutamate <=> Ammonia + N-Methyl-L-glutamate (R01586, EC 2.1.1.21). Catalysed by methylamine---glutamate N-methyltransferase subunit A: SAR116_1710; methylamine---glutamate N-methyltransferase subunit B: SAR116_1709; methylamine---glutamate N-methyltransferase subunit C: SAR116_1708.
* N-Methyl-L-glutamate <=> Formaldehyde. N-Methyl-L-glutamate + Acceptor + H2O <=> L-Glutamate + Formaldehyde + Reduced acceptor (R00609, EC 1.5.99.5). Catalysed by methylglutamate dehydrogenase subunit A: SAR116_0243; methylglutamate dehydrogenase subunit B: SAR116_0242; methylglutamate dehydrogenase subunit C: SAR116_0241; methylglutamate dehydrogenase subunit D: SAR116_0240.
* Toluene <=> 3-Cresol. Toluene + Oxygen + NADPH + H+ <=> 3-Cresol + NADP+ + H2O (R03562, EC 1.14.13.-). Catalysed by toluene monooxygenase system ferredoxin subunit: SAR116_2104.
* 3-Cresol <=> 2,3-Dihydroxytoluene. 3-Cresol + Oxygen + NADPH + H+ <=> 2,3-Dihydroxytoluene + NADP+ + H2O (R03566, EC 1.14.13.7). Catalysed by phenol 2-monooxygenase (NADPH): SAR116_2504.
* Toluene <=> 4-Cresol. Toluene + NADH + H+ + Oxygen <=> 4-Cresol + NAD+ + H2O (R05666, EC 1.14.13.236). Catalysed by toluene monooxygenase system ferredoxin subunit: SAR116_2104.
* D-Gluconic acid <=> 6-Phospho-D-gluconate. ATP + D-Gluconic acid <=> ADP + 6-Phospho-D-gluconate (R01737, EC 2.7.1.12). Catalysed by gluconokinase: SAR116_0908.
* L-Aspartate 4-semialdehyde <=> (2S,4S)-4-Hydroxy-2,3,4,5-tetrahydrodipicolinate. L-Aspartate 4-semialdehyde + Pyruvate <=> (2S,4S)-4-Hydroxy-2,3,4,5-tetrahydrodipicolinate + H2O (R10147, EC 4.3.3.7). Catalysed by 4-hydroxy-tetrahydrodipicolinate synthase: SAR116_0311, SAR116_0542, SAR116_2167.
* 2-Hydroxy-5-carboxymethylmuconate semialdehyde <=> 5-Carboxymethyl-2-hydroxymuconate. 2-Hydroxy-5-carboxymethylmuconate semialdehyde + NADP+ + H2O <=> 5-Carboxymethyl-2-hydroxymuconate + NADPH + H+ (R04419, EC 1.1.1.312). Catalysed by 2-hydroxy-4-carboxymuconate semialdehyde hemiacetal dehydrogenase: SAR116_0937.
* 3-Hydroxypimeloyl-CoA <=> 3-Oxopimeloyl-CoA. 3-Hydroxypimeloyl-CoA + NAD+ <=> 3-Oxopimeloyl-CoA + NADH + H+ (R05305, EC 1.1.1.35). Catalysed by 3-hydroxyacyl-CoA dehydrogenase / enoyl-CoA hydratase / 3-hydroxybutyryl-CoA epimerase: SAR116_0556.
* Xanthine <=> Urate. Xanthine + NAD+ + H2O <=> Urate + NADH + H+ (R02103, EC 1.17.1.4). Catalysed by xanthine dehydrogenase small subunit: SAR116_1380; xanthine dehydrogenase large subunit: SAR116_1379.
* 5-Hydroxyisourate <=> 5-Hydroxy-2-oxo-4-ureido-2,5-dihydro-1H-imidazole-5-carboxylate. 5-Hydroxyisourate + H2O <=> 5-Hydroxy-2-oxo-4-ureido-2,5-dihydro-1H-imidazole-5-carboxylate (R06601, EC 3.5.2.17). Catalysed by 5-hydroxyisourate hydrolase: SAR116_0073, SAR116_1381.
* Allantoate <=> (S)-Ureidoglycolate + Urea. Allantoate + H2O <=> (S)-Ureidoglycolate + Urea (R02422, EC 3.5.3.4). Catalysed by allantoicase: SAR116_1375.
* Ammonia <=> L-Glutamine. ATP + L-Glutamate + Ammonia <=> ADP + Orthophosphate + L-Glutamine (R00253, EC 6.3.1.2). Catalysed by glutamine synthetase: SAR116_0106, SAR116_0113, SAR116_2030, SAR116_2038.
* Acrylic acid <=> Acrylamide. Acrylic acid + Ammonia <=> Acrylamide + H2O (R05551, EC 3.5.1.4). Catalysed by amidase: SAR116_1728.
* 3'-Phosphoadenylyl sulfate <=> Adenylyl sulfate. 3'-Phosphoadenylyl sulfate + H2O <=> Adenylyl sulfate + Orthophosphate (R00508, EC 3.1.3.7). Catalysed by 3'(2'), 5'-bisphosphate nucleotidase: SAR116_1533.
* Sulfite <=> Sulfate. Sulfite + Quinone + H2O <=> Sulfate + Hydroquinone (R11487, EC 1.8.5.6). Catalysed by sulfite dehydrogenase (quinone) subunit SoeA: SAR116_2105.
* O-Succinyl-L-homoserine + Hydrogen sulfide <=> L-Homocysteine + Succinate (R01288, EC 2.5.1.-). Catalysed by O-succinylhomoserine sulfhydrylase: SAR116_1552.
* Methanethiol <=> Hydrogen sulfide. Methanethiol + Oxygen + H2O <=> Hydrogen sulfide + Formaldehyde + Hydrogen peroxide (R01851, EC 1.8.3.4). Catalysed by methanethiol oxidase: SAR116_0298.
* Thiosulfate <=> Sulfite. Thiosulfate + Cyanide ion <=> Sulfite + Thiocyanate (R01931, EC 2.8.1.1). Catalysed by thiosulfate/3-mercaptopyruvate sulfurtransferase: SAR116_0447, SAR116_1454.
* Parapyruvate <=> Pyruvate. Parapyruvate <=> 2 Pyruvate (R00008, EC 4.1.3.17). Catalysed by 4-hydroxy-4-methyl-2-oxoglutarate aldolase: SAR116_2161.
* D-Glucose 1-phosphate <=> UDP-glucose. UTP + D-Glucose 1-phosphate <=> Diphosphate + UDP-glucose (R00289, EC 2.7.7.9). Catalysed by UTP--glucose-1-phosphate uridylyltransferase: SAR116_1671.
* UDP-glucose <=> UDP-glucuronate. UDP-glucose + H2O + 2 NAD+ <=> UDP-glucuronate + 2 NADH + 2 H+ (R00286, EC 1.1.1.22). Catalysed by UDPglucose 6-dehydrogenase: SAR116_1673.
* 4-Carboxy-4-hydroxy-2-oxoadipate <=> Pyruvate + Oxaloacetate. 4-Carboxy-4-hydroxy-2-oxoadipate <=> Oxaloacetate + Pyruvate (R00350, EC 4.1.3.17). Catalysed by 4-hydroxy-4-methyl-2-oxoglutarate aldolase: SAR116_2161.
* O-Phospho-L-serine <=> L-Serine. O-Phospho-L-serine + H2O <=> L-Serine + Orthophosphate (R00582, EC 3.1.3.3). Catalysed by phosphoserine phosphatase: SAR116_0715.
* Ethanol <=> Acetaldehyde. Ethanol + NAD+ <=> Acetaldehyde + NADH + H+ (R00754, EC 1.1.1.1). Catalysed by S-(hydroxymethyl)glutathione dehydrogenase / alcohol dehydrogenase: SAR116_2012.
* D-Fructose 1-phosphate <=> Glycerone phosphate. D-Fructose 1-phosphate <=> Glycerone phosphate + D-Glyceraldehyde (R02568, EC 4.1.2.13). Catalysed by fructose-bisphosphate aldolase, class II: SAR116_0281, SAR116_1412.
* alpha-D-Glucose <=> beta-D-Glucose (R01602, EC 5.1.3.3). Catalysed by aldose 1-epimerase: SAR116_0583.
* beta-D-Glucose <=> beta-D-Glucose 6-phosphate. ATP + beta-D-Glucose <=> ADP + beta-D-Glucose 6-phosphate (R01600, EC 2.7.1.2). Catalysed by glucokinase: SAR116_1985.
* alpha-D-Glucose <=> alpha-D-Glucose 6-phosphate. ATP + alpha-D-Glucose <=> ADP + alpha-D-Glucose 6-phosphate (R01786, EC 2.7.1.2). Catalysed by glucokinase: SAR116_1985.
* myo-Inositol <=> 2,4,6/3,5-Pentahydroxycyclohexanone. myo-Inositol + NAD+ <=> 2,4,6/3,5-Pentahydroxycyclohexanone + NADH + H+ (R01183, EC 1.1.1.18). Catalysed by myo-inositol 2-dehydrogenase / D-chiro-inositol 1-dehydrogenase: SAR116_0266.
* 2,4,6/3,5-Pentahydroxycyclohexanone <=> 3D-3,5/4-Trihydroxycyclohexane-1,2-dione. 2,4,6/3,5-Pentahydroxycyclohexanone <=> 3D-3,5/4-Trihydroxycyclohexane-1,2-dione + H2O (R02782, EC 4.2.1.44). Catalysed by inosose dehydratase: SAR116_0277.
* 3D-3,5/4-Trihydroxycyclohexane-1,2-dione <=> 5-Deoxy-D-glucuronate. 3D-3,5/4-Trihydroxycyclohexane-1,2-dione + H2O <=> 5-Deoxy-D-glucuronate (R08603, EC 3.7.1.22). Catalysed by 3D-(3,5/4)-trihydroxycyclohexane-1,2-dione acylhydrolase (decyclizing): SAR116_0274.
* 5-Deoxy-D-glucuronate <=> 2-Deoxy-5-keto-D-gluconic acid (R08503, EC 5.3.1.30). Catalysed by 5-deoxy-glucuronate isomerase: SAR116_0275, SAR116_0280.
* 2-Deoxy-5-keto-D-gluconic acid <=> 2-Deoxy-5-keto-D-gluconic acid 6-phosphate. 2-Deoxy-5-keto-D-gluconic acid + ATP <=> 2-Deoxy-5-keto-D-gluconic acid 6-phosphate + ADP (R05661, EC 2.7.1.92). Catalysed by 5-dehydro-2-deoxygluconokinase: SAR116_0273, SAR116_0279.
* D-Glucuronate <=> D-Fructuronate (R01482, EC 5.3.1.12). Catalysed by glucuronate isomerase: SAR116_0902.
* Pyridoxamine <=> Pyridoxal. Pyridoxamine + H2O + Oxygen <=> Pyridoxal + Ammonia + Hydrogen peroxide (R01710, EC 1.4.3.5). Catalysed by pyridoxamine 5'-phosphate oxidase: SAR116_1060.
* Pyridoxine <=> Pyridoxal. Pyridoxine + Oxygen <=> Pyridoxal + Hydrogen peroxide (R01711, EC 1.4.3.5). Catalysed by pyridoxamine 5'-phosphate oxidase: SAR116_1060.
* L-Homoserine <=> O-Phospho-L-homoserine. ATP + L-Homoserine <=> ADP + O-Phospho-L-homoserine (R01771, EC 2.7.1.39). Catalysed by homoserine kinase type II: SAR116_1107.
* O-Phospho-L-homoserine <=> L-Threonine. O-Phospho-L-homoserine + H2O <=> L-Threonine + Orthophosphate (R01466, EC 4.2.3.1). Catalysed by threonine synthase: SAR116_1113.
* L-Threonine <=> Glycine. L-Threonine <=> Glycine + Acetaldehyde (R00751, EC 4.1.2.48). Catalysed by threonine aldolase: SAR116_2171.
* L-Homoserine <=> L-Aspartate 4-semialdehyde. L-Homoserine + NAD+ <=> L-Aspartate 4-semialdehyde + NADH + H+ (R01773, EC 1.1.1.3). Catalysed by homoserine dehydrogenase: SAR116_0486.
* L-Homoserine <=> L-Aspartate 4-semialdehyde. L-Homoserine + NADP+ <=> L-Aspartate 4-semialdehyde + NADPH + H+ (R01775, EC 1.1.1.3). Catalysed by homoserine dehydrogenase: SAR116_0486.
* L-Homoserine <=> O-Succinyl-L-homoserine. Succinyl-CoA + L-Homoserine <=> CoA + O-Succinyl-L-homoserine (R01777, EC 2.3.1.46). Catalysed by homoserine O-acetyltransferase/O-succinyltransferase: SAR116_1729; homoserine O-succinyltransferase/O-acetyltransferase: SAR116_1336.
* 2-Dehydro-3-deoxy-L-rhamnonate <=> 2,4-Diketo-3-deoxy-L-fuconate. 2-Dehydro-3-deoxy-L-rhamnonate + NAD+ <=> 2,4-Diketo-3-deoxy-L-fuconate + NADH + H+ (R11339, EC 1.1.1.401). Catalysed by 2-dehydro-3-deoxy-L-rhamnonate dehydrogenase (NAD+): SAR116_0926.
* D-Mannonate <=> D-Fructuronate. D-Mannonate + NAD+ <=> D-Fructuronate + NADH + H+ (R02454, EC 1.1.1.57). Catalysed by fructuronate reductase: SAR116_0903.
* 4-Hydroxyphenylacetate <=> 3,4-Dihydroxyphenylacetate. 4-Hydroxyphenylacetate + Oxygen + NADH + H+ <=> 3,4-Dihydroxyphenylacetate + NAD+ + H2O (R02698, EC 1.14.14.9). Catalysed by 4-hydroxyphenylacetate 3-monooxygenase: SAR116_0256.
* N-Succinyl-LL-2,6-diaminoheptanedioate <=> LL-2,6-Diaminoheptanedioate. N-Succinyl-LL-2,6-diaminoheptanedioate + H2O <=> Succinate + LL-2,6-Diaminoheptanedioate (R02734, EC 3.5.1.18). Catalysed by succinyl-diaminopimelate desuccinylase: SAR116_1497.
* LL-2,6-Diaminoheptanedioate <=> meso-2,6-Diaminoheptanedioate (R02735, EC 5.1.1.7). Catalysed by diaminopimelate epimerase: SAR116_1812.
* meso-2,6-Diaminoheptanedioate <=> L-Lysine. meso-2,6-Diaminoheptanedioate <=> L-Lysine + CO2 (R00451, EC 4.1.1.20). Catalysed by diaminopimelate decarboxylase: SAR116_1866.
* 2-Carboxy-2,5-dihydro-5-oxofuran-2-acetate <=> 2-Oxo-2,3-dihydrofuran-5-acetate. 2-Carboxy-2,5-dihydro-5-oxofuran-2-acetate <=> 2-Oxo-2,3-dihydrofuran-5-acetate + CO2 (R03470, EC 4.1.1.44). Catalysed by 4-carboxymuconolactone decarboxylase: SAR116_1159.
* D-Allose 6-phosphate <=> D-Allulose 6-phosphate (R09030, EC 5.3.1.6). Catalysed by ribose 5-phosphate isomerase B: SAR116_0160.
* (2E)-5-Methylhexa-2,4-dienoyl-CoA <=> 3-Hydroxy-5-methylhex-4-enoyl-CoA. (2E)-5-Methylhexa-2,4-dienoyl-CoA + H2O <=> 3-Hydroxy-5-methylhex-4-enoyl-CoA (R08093, EC 4.2.1.17). Catalysed by 3-hydroxyacyl-CoA dehydrogenase / enoyl-CoA hydratase / 3-hydroxybutyryl-CoA epimerase: SAR116_0556.
* 3-Hydroxy-5-methylhex-4-enoyl-CoA <=> 5-Methyl-3-oxo-4-hexenoyl-CoA. 3-Hydroxy-5-methylhex-4-enoyl-CoA + NAD+ <=> 5-Methyl-3-oxo-4-hexenoyl-CoA + NADH + H+ (R08094, EC 1.1.1.35). Catalysed by 3-hydroxyacyl-CoA dehydrogenase / enoyl-CoA hydratase / 3-hydroxybutyryl-CoA epimerase: SAR116_0556.
* O-Phospho-L-serine <=> 3-Phosphonooxypyruvate. O-Phospho-L-serine + 2-Oxoglutarate <=> 3-Phosphonooxypyruvate + L-Glutamate (R04173, EC 2.6.1.52). Catalysed by phosphoserine aminotransferase: SAR116_2306.
* 2,3,4,5-Tetrahydrodipicolinate <=> (2S,4S)-4-Hydroxy-2,3,4,5-tetrahydrodipicolinate. 2,3,4,5-Tetrahydrodipicolinate + NAD+ + H2O <=> (2S,4S)-4-Hydroxy-2,3,4,5-tetrahydrodipicolinate + NADH + H+ (R04198, EC 1.17.1.8). Catalysed by 4-hydroxy-tetrahydrodipicolinate reductase: SAR116_1613.
* 2,3,4,5-Tetrahydrodipicolinate <=> (2S,4S)-4-Hydroxy-2,3,4,5-tetrahydrodipicolinate. 2,3,4,5-Tetrahydrodipicolinate + NADP+ + H2O <=> (2S,4S)-4-Hydroxy-2,3,4,5-tetrahydrodipicolinate + NADPH + H+ (R04199, EC 1.17.1.8). Catalysed by 4-hydroxy-tetrahydrodipicolinate reductase: SAR116_1613.
* 3-Chloro-cis,cis-muconate <=> Protoanemonin. 3-Chloro-cis,cis-muconate <=> Protoanemonin + Hydrochloric acid + CO2 (R05390, EC 5.5.1.1). Catalysed by muconate cycloisomerase: SAR116_1527.
* 2-Hydroxy-2-hydropyrone-4,6-dicarboxylate <=> 2-Pyrone-4,6-dicarboxylate. 2-Hydroxy-2-hydropyrone-4,6-dicarboxylate + NAD+ <=> 2-Pyrone-4,6-dicarboxylate + NADH + H+ (R04278, EC 1.1.1.312). Catalysed by 2-hydroxy-4-carboxymuconate semialdehyde hemiacetal dehydrogenase: SAR116_0937.
* 2-Hydroxy-2-hydropyrone-4,6-dicarboxylate <=> 2-Pyrone-4,6-dicarboxylate. 2-Hydroxy-2-hydropyrone-4,6-dicarboxylate + NADP+ <=> 2-Pyrone-4,6-dicarboxylate + NADPH + H+ (R04279, EC 1.1.1.312). Catalysed by 2-hydroxy-4-carboxymuconate semialdehyde hemiacetal dehydrogenase: SAR116_0937.
* 2,3,4,5-Tetrahydrodipicolinate <=> N-Succinyl-2-L-amino-6-oxoheptanedioate. Succinyl-CoA + 2,3,4,5-Tetrahydrodipicolinate + H2O <=> CoA + N-Succinyl-2-L-amino-6-oxoheptanedioate (R04365, EC 2.3.1.117). Catalysed by 2,3,4,5-tetrahydropyridine-2,6-dicarboxylate N-succinyltransferase: SAR116_1498.
* N-Succinyl-LL-2,6-diaminoheptanedioate <=> N-Succinyl-2-L-amino-6-oxoheptanedioate. N-Succinyl-LL-2,6-diaminoheptanedioate + 2-Oxoglutarate <=> N-Succinyl-2-L-amino-6-oxoheptanedioate + L-Glutamate (R04475, EC 2.6.1.17). Catalysed by acetylornithine/N-succinyldiaminopimelate aminotransferase: SAR116_1882.
* 4-Carboxy-4-hydroxy-2-oxoadipate <=> (1E,3E)-4-Hydroxybuta-1,3-diene-1,2,4-tricarboxylate. 4-Carboxy-4-hydroxy-2-oxoadipate <=> (1E)-4-Oxobut-1-ene-1,2,4-tricarboxylate + H2O (R04478, EC 4.2.1.83). Catalysed by 4-oxalmesaconate hydratase: SAR116_0940.
* (1E,3E)-4-Hydroxybuta-1,3-diene-1,2,4-tricarboxylate <=> (1E)-4-Oxobut-1-ene-1,2,4-tricarboxylate. (1E)-4-Oxobut-1-ene-1,2,4-tricarboxylate <=> (1E,3E)-4-Hydroxybuta-1,3-diene-1,2,4-tricarboxylate (R07839, EC 5.3.2.8). Catalysed by 4-oxalomesaconate tautomerase: SAR116_0938.
* Chloroacetaldehyde <=> Chloroacetic acid. Chloroacetaldehyde + NAD+ + H2O <=> Chloroacetic acid + NADH + H+ (R05286, EC 1.2.1.3). Catalysed by aldehyde dehydrogenase (NAD+): SAR116_0754, SAR116_1715, SAR116_2169.
* Chloroacetic acid <=> Glycolate. Chloroacetic acid + H2O <=> Glycolate + Hydrochloric acid (R05287, EC 3.8.1.3). Catalysed by haloacetate dehalogenase: SAR116_0318.
* 4-Methylmuconolactone <=> 3-Methyl-cis,cis-hexadienedioate (R05300, EC 5.5.1.1). Catalysed by muconate cycloisomerase: SAR116_1527.
* trans-3-Chloro-2-propene-1-ol <=> trans-3-Chloroallyl aldehyde. trans-3-Chloro-2-propene-1-ol + NAD+ <=> trans-3-Chloroallyl aldehyde + NADH + H+ (R05233, EC 1.1.1.1). Catalysed by S-(hydroxymethyl)glutathione dehydrogenase / alcohol dehydrogenase: SAR116_2012.
* trans-3-Chloroallyl aldehyde <=> trans-3-Chloroacrylic acid. trans-3-Chloroallyl aldehyde + H2O <=> trans-3-Chloroacrylic acid + 2 H+ (R05237, EC 1.2.1.3). Catalysed by aldehyde dehydrogenase (NAD+): SAR116_0754, SAR116_1715, SAR116_2169.
* cis-3-Chloro-2-propene-1-ol <=> cis-3-Chloroallyl aldehyde. cis-3-Chloro-2-propene-1-ol + NAD+ <=> cis-3-Chloroallyl aldehyde + NADH + H+ (R05234, EC 1.1.1.1). Catalysed by S-(hydroxymethyl)glutathione dehydrogenase / alcohol dehydrogenase: SAR116_2012.
* cis-3-Chloroallyl aldehyde <=> cis-3-Chloroacrylic acid. cis-3-Chloroallyl aldehyde + H2O <=> cis-3-Chloroacrylic acid + 2 H+ (R05238, EC 1.2.1.3). Catalysed by aldehyde dehydrogenase (NAD+): SAR116_0754, SAR116_1715, SAR116_2169.
* 3-(3-Hydroxyphenyl)propanoic acid <=> 3-(2,3-Dihydroxyphenyl)propanoate. 3-(3-Hydroxyphenyl)propanoic acid + Oxygen + NADH + H+ <=> 3-(2,3-Dihydroxyphenyl)propanoate + H2O + NAD+ (R06786, EC 1.14.13.127). Catalysed by 3-(3-hydroxy-phenyl)propionate hydroxylase: SAR116_0587, SAR116_1173.
* Phenylpropanoate <=> cis-3-(Carboxy-ethyl)-3,5-cyclo-hexadiene-1,2-diol. Phenylpropanoate + Oxygen + NADH + H+ <=> cis-3-(Carboxy-ethyl)-3,5-cyclo-hexadiene-1,2-diol + NAD+ (R06782, EC 1.14.12.19). Catalysed by 3-phenylpropionate/trans-cinnamate dioxygenase ferredoxin reductase component: SAR116_2170.
* Lactoyl-CoA <=> (S)-Lactate. Lactoyl-CoA + Acetate <=> (S)-Lactate + Acetyl-CoA (R05508, EC 2.8.3.1). Catalysed by propionate CoA-transferase: SAR116_0923.
* D-Mannonate <=> 2-Dehydro-3-deoxy-D-gluconate. D-Mannonate <=> 2-Dehydro-3-deoxy-D-gluconate + H2O (R05606, EC 4.2.1.8). Catalysed by mannonate dehydratase: SAR116_0904.
* 1-Hydroxymethylnaphthalene <=> 1-Naphthaldehyde. 1-Hydroxymethylnaphthalene + NAD+ <=> 1-Naphthaldehyde + NADH + H+ (R06917, EC 1.1.1.1). Catalysed by S-(hydroxymethyl)glutathione dehydrogenase / alcohol dehydrogenase: SAR116_2012.
* (2-Naphthyl)methanol <=> 2-Naphthaldehyde. (2-Naphthyl)methanol + NAD+ <=> 2-Naphthaldehyde + NADH + H+ (R06927, EC 1.1.1.1). Catalysed by S-(hydroxymethyl)glutathione dehydrogenase / alcohol dehydrogenase: SAR116_2012.
* 2-Phenylacetamide <=> Phenylacetic acid. 2-Phenylacetamide + H2O <=> Phenylacetic acid + Ammonia (R02540, EC 3.5.1.4). Catalysed by amidase: SAR116_1728.
* Benzamide <=> Benzoate. Benzamide + H2O <=> Benzoate + Ammonia (R05590, EC 3.5.1.4). Catalysed by amidase: SAR116_1728.
* 3-Fluoro-cis,cis-muconate <=> 4-Fluoromuconolactone (R08116, EC 5.5.1.1). Catalysed by muconate cycloisomerase: SAR116_1527.
* 2-Dehydro-3-deoxy-L-fuconate <=> 2,4-Diketo-3-deoxy-L-fuconate. 2-Dehydro-3-deoxy-L-fuconate + NAD+ <=> 2,4-Diketo-3-deoxy-L-fuconate + NADH + H+ (R10690, EC 1.1.1.434). Catalysed by 2-dehydro-3-deoxy-L-fuconate 4-dehydrogenase: SAR116_0303.
* 3-O-Methylgallate <=> 2-Pyrone-4,6-dicarboxylate. 3-O-Methylgallate + Oxygen <=> 2-Pyrone-4,6-dicarboxylate + Methanol (R04280, EC 1.13.11.8). Catalysed by protocatechuate 4,5-dioxygenase, alpha chain: SAR116_0935; protocatechuate 4,5-dioxygenase, beta chain: SAR116_0936.
* Gallate <=> (1E)-4-Oxobut-1-ene-1,2,4-tricarboxylate. Gallate + Oxygen <=> (1E)-4-Oxobut-1-ene-1,2,4-tricarboxylate (R09565, EC 1.13.11.8). Catalysed by protocatechuate 4,5-dioxygenase, alpha chain: SAR116_0935; protocatechuate 4,5-dioxygenase, beta chain: SAR116_0936.
* 3-O-Methylgallate <=> 4-Carboxy-2-hydroxy-6-methoxy-6-oxohexa-2,4-dienoate. 3-O-Methylgallate + Oxygen <=> 4-Carboxy-2-hydroxy-6-methoxy-6-oxohexa-2,4-dienoate (R09272, EC 1.13.11.8). Catalysed by protocatechuate 4,5-dioxygenase, alpha chain: SAR116_0935; protocatechuate 4,5-dioxygenase, beta chain: SAR116_0936.
* Methanesulfonic acid <=> Sulfite. Methanesulfonic acid + NADH + H+ + Oxygen <=> Formaldehyde + NAD+ + Sulfite + H2O (R09513, EC 1.14.13.111). Catalysed by toluene monooxygenase system ferredoxin subunit: SAR116_2104; methanesulfonate monooxygenase subunit alpha: SAR116_2102, SAR116_2109; methanesulfonate monooxygenase subunit beta: SAR116_2103.
* 1D-chiro-Inositol <=> 1-Keto-D-chiro-inositol. 1D-chiro-Inositol + NAD+ <=> 1-Keto-D-chiro-inositol + NADH + H+ (R09951, EC 1.1.1.369). Catalysed by myo-inositol 2-dehydrogenase / D-chiro-inositol 1-dehydrogenase: SAR116_0266.
* Guanidine <=> Carboxyguanidine. ATP + Guanidine + HCO3- <=> ADP + Orthophosphate + Carboxyguanidine (R13626, EC 6.3.4.26). Catalysed by urea/guanidine carboxylase: SAR116_1775.

Name of this pathway: Microbial metabolism in diverse environments - Candidatus Puniceispirillum marinum
KEGG pathway apb01120

[Modules complete in this genome]
* Pentose phosphate pathway, non-oxidative phase, fructose-6P => ribose-5P (M00007)
* Entner-Doudoroff pathway, glucose-6P => glyceraldehyde-3P + pyruvate (M00008)
* CAM (Crassulacean acid metabolism), dark (M00168)
* CAM (Crassulacean acid metabolism), light (M00169)
